Glycine, serine, alanine, and threonine metabolism in Olsenella umbonata DSM 22620
Subsystem of EMBL GEMs Olsenella umbonata DSM 22620, a genome-scale metabolic model of Olsenella umbonata DSM 22620. It holds 3 reactions and 3 genes.
The model file names no subsystems; reactions are grouped by the subsystem or pathway that their identifiers have in BiGG, VMH, KEGG or MetaCyc, so a group may be only a fragment of its pathway.

1. HSDx, EC 1.1.1.3
   L-Homoserine + Nicotinamide adenine dinucleotide <-> L-Aspartate 4-semialdehyde + H+ + Nicotinamide adenine dinucleotide - reduced  (cytosol)
   Genes: WP_090862260.1

2. L-allo-Threonine Aldolase, EC 4.1.2.5
   L-Allo-threonine -> Acetaldehyde + Glycine  (cytosol)
   Genes: WP_090863964.1

3. Threonine aldolase, EC 4.1.2.5
   L-Threonine -> Acetaldehyde + Glycine  (cytosol)
   Genes: WP_090862858.1 or WP_090863964.1

Genes: WP_090862260.1, WP_090863964.1, WP_090862858.1